A KEGG organism pathway
Organism: Treponema pallidum subsp. pallidum DAL-1 (Prokaryotes > Bacteria > Spirochaetota > Treponema)
Genes are placed on KEGG's reference pathway by orthology. The organism may not use every step.

Reactions:
* L-Tyrosine => L-Tyrosyl-tRNA(Tyr). ATP + L-Tyrosine + tRNA(Tyr) <=> AMP + Diphosphate + L-Tyrosyl-tRNA(Tyr) (R02918, EC 6.1.1.1). Catalysed by tyrosyl-tRNA synthetase: tyrS (TPADAL_0834).
* L-Alanine => L-Alanyl-tRNA. ATP + L-Alanine + tRNA(Ala) <=> AMP + Diphosphate + L-Alanyl-tRNA (R03038, EC 6.1.1.7). Catalysed by alanyl-tRNA synthetase: alaS (TPADAL_1017).
* L-Arginine => L-Arginyl-tRNA(Arg). ATP + L-Arginine + tRNA(Arg) <=> AMP + Diphosphate + L-Arginyl-tRNA(Arg) (R03646, EC 6.1.1.19). Catalysed by arginyl-tRNA synthetase: argS (TPADAL_0831).
* L-Asparaginyl-tRNA(Asn) => L-Aspartyl-tRNA(Asn). L-Asparaginyl-tRNA(Asn) + L-Glutamate + Orthophosphate + ADP <=> L-Aspartyl-tRNA(Asn) + L-Glutamine + ATP + H2O (R04212, EC 6.3.5.6). Catalysed by aspartyl-tRNA(Asn)/glutamyl-tRNA(Gln) amidotransferase subunit A: gatA (TPADAL_1020); aspartyl-tRNA(Asn)/glutamyl-tRNA(Gln) amidotransferase subunit B: gatB (TPADAL_1021); aspartyl-tRNA(Asn)/glutamyl-tRNA(Gln) amidotransferase subunit C: gatC (TPADAL_1019).
* L-Cysteine => L-Cysteinyl-tRNA(Cys). ATP + L-Cysteine + tRNA(Cys) <=> AMP + Diphosphate + L-Cysteinyl-tRNA(Cys) (R03650, EC 6.1.1.16). Catalysed by cysteinyl-tRNA synthetase: cysS (TPADAL_0091).
* Glutaminyl-tRNA => L-Glutamyl-tRNA(Gln). Glutaminyl-tRNA + L-Glutamate + Orthophosphate + ADP <=> L-Glutamyl-tRNA(Gln) + L-Glutamine + ATP + H2O (R03905, EC 6.3.5.7). Catalysed by aspartyl-tRNA(Asn)/glutamyl-tRNA(Gln) amidotransferase subunit A: gatA; aspartyl-tRNA(Asn)/glutamyl-tRNA(Gln) amidotransferase subunit B: gatB; aspartyl-tRNA(Asn)/glutamyl-tRNA(Gln) amidotransferase subunit C: gatC.
* Glycine => Glycyl-tRNA(Gly). ATP + Glycine + tRNA(Gly) <=> AMP + Diphosphate + Glycyl-tRNA(Gly) (R03654, EC 6.1.1.14). Catalysed by glycyl-tRNA synthetase: glyS (TPADAL_0672).
* L-Histidine => L-Histidyl-tRNA(His). ATP + L-Histidine + tRNA(His) <=> AMP + Diphosphate + L-Histidyl-tRNA(His) (R03655, EC 6.1.1.21). Catalysed by histidyl-tRNA synthetase: hisS (TPADAL_0641).
* L-Isoleucine => L-Isoleucyl-tRNA(Ile). ATP + L-Isoleucine + tRNA(Ile) <=> AMP + Diphosphate + L-Isoleucyl-tRNA(Ile) (R03656, EC 6.1.1.5). Catalysed by isoleucyl-tRNA synthetase: ileS (TPADAL_0452).
* L-Leucine => L-Leucyl-tRNA. ATP + L-Leucine + tRNA(Leu) <=> AMP + Diphosphate + L-Leucyl-tRNA (R03657, EC 6.1.1.4). Catalysed by leucyl-tRNA synthetase: leuS (TPADAL_0586).
* L-Lysine => L-Lysyl-tRNA. ATP + L-Lysine + tRNA(Lys) <=> AMP + Diphosphate + L-Lysyl-tRNA (R03658, EC 6.1.1.6). Catalysed by lysyl-tRNA synthetase, class I: lysS1 (TPADAL_0644).
* L-Methionine => L-Methionyl-tRNA. ATP + L-Methionine + tRNA(Met) <=> AMP + Diphosphate + L-Methionyl-tRNA (R03659, EC 6.1.1.10). Catalysed by methionyl-tRNA synthetase: metG (TPADAL_0798).
* L-Methionyl-tRNA + 10-Formyltetrahydrofolate <=> Tetrahydrofolate + N-Formylmethionyl-tRNA (R03940, EC 2.1.2.9). Catalysed by methionyl-tRNA formyltransferase: fmt (TPADAL_0756).
* L-Phenylalanine => L-Phenylalanyl-tRNA(Phe). ATP + L-Phenylalanine + tRNA(Phe) <=> AMP + Diphosphate + L-Phenylalanyl-tRNA(Phe) (R03660, EC 6.1.1.20). Catalysed by phenylalanyl-tRNA synthetase alpha chain: pheS (TPADAL_0973); phenylalanyl-tRNA synthetase beta chain: pheT (TPADAL_0015).
* L-Proline => L-Prolyl-tRNA(Pro). ATP + L-Proline + tRNA(Pro) <=> AMP + Diphosphate + L-Prolyl-tRNA(Pro) (R03661, EC 6.1.1.15). Catalysed by prolyl-tRNA synthetase: proS (TPADAL_0160).
* L-Serine => L-Seryl-tRNA(Ser). ATP + L-Serine + tRNA(Ser) <=> AMP + Diphosphate + L-Seryl-tRNA(Ser) (R03662, EC 6.1.1.11). Catalysed by seryl-tRNA synthetase: serS (TPADAL_0647).
* L-Threonine => L-Threonyl-tRNA(Thr). ATP + L-Threonine + tRNA(Thr) <=> AMP + Diphosphate + L-Threonyl-tRNA(Thr) (R03663, EC 6.1.1.3). Catalysed by threonyl-tRNA synthetase: thrS (TPADAL_0837).
* L-Tryptophan => L-Tryptophanyl-tRNA(Trp). ATP + L-Tryptophan + tRNA(Trp) <=> AMP + Diphosphate + L-Tryptophanyl-tRNA(Trp) (R03664, EC 6.1.1.2). Catalysed by tryptophanyl-tRNA synthetase: trpS (TPADAL_0632).
* L-Valine => L-Valyl-tRNA(Val). ATP + L-Valine + tRNA(Val) <=> AMP + Diphosphate + L-Valyl-tRNA(Val) (R03665, EC 6.1.1.9). Catalysed by valyl-tRNA synthetase: valS (TPADAL_1035).
* L-Aspartate => L-Aspartyl-tRNA(Asp). tRNA(Asp) + L-Aspartate + ATP <=> L-Aspartyl-tRNA(Asp) + Diphosphate + AMP (R05577, EC 6.1.1.12). Catalysed by aspartyl-tRNA synthetase: aspS (TPADAL_0985).
* L-Glutamate => L-Glutamyl-tRNA(Glu). tRNA(Glu) + L-Glutamate + ATP <=> L-Glutamyl-tRNA(Glu) + Diphosphate + AMP (R05578, EC 6.1.1.17). Catalysed by glutamyl-tRNA synthetase: gltX (TPADAL_0673).
* L-Serine => L-Seryl-tRNA(Sec). ATP + L-Serine + tRNA(Sec) <=> AMP + Diphosphate + L-Seryl-tRNA(Sec) (R08218, EC 6.1.1.11). Catalysed by seryl-tRNA synthetase: serS.

Other genes on the map:
* TPADAL_t0015: tRNA-Ala [K14218]
* TPADAL_t0041: tRNA-Ala [K14218]
* TPADAL_t0045: tRNA-Ala [K14218]
* TPADAL_t0003: tRNA-Arg [K14219]
* TPADAL_t0030: tRNA-Arg [K14219]
* TPADAL_t0035: tRNA-Arg [K14219]
* TPADAL_t0031: tRNA-Arg [K14219]
* TPADAL_t0026: tRNA-Arg [K14219]
* TPADAL_t0024: tRNA-Asn [K14220]
* TPADAL_t0028: tRNA-Asp [K14221]
* TPADAL_t0025: tRNA-Cys [K14222]
* TPADAL_t0006: tRNA-Gln [K14223]
* TPADAL_t0018: tRNA-Gln [K14223]
* TPADAL_t0007: tRNA-Glu [K14224]
* TPADAL_t0008: tRNA-Glu [K14224]
* TPADAL_t0017: tRNA-Gly [K14225]
* TPADAL_t0023: tRNA-Gly [K14225]
* TPADAL_t0032: tRNA-His [K14226]
* TPADAL_t0012: tRNA-Ile [K14227]
* TPADAL_t0040: tRNA-Leu [K14228]
* TPADAL_t0044: tRNA-Leu [K14228]
* TPADAL_t0010: tRNA-Leu [K14228]
* TPADAL_t0016: tRNA-Leu [K14228]
* TPADAL_t0022: tRNA-Leu [K14228]
* TPADAL_t0021: tRNA-Lys [K14229]
* TPADAL_t0039: tRNA-Lys [K14229]
* TPADAL_t0037: tRNA-Met [K14230]
* TPADAL_t0029: tRNA-Met [K14230]
* TPADAL_t0011: tRNA-Met [K14230]
* TPADAL_t0033: tRNA-Phe [K14231]
* TPADAL_t0027: tRNA-Pro [K14232]
* TPADAL_t0034: tRNA-Pro [K14232]
* TPADAL_t0038: tRNA-Pro [K14232]
* TPADAL_t0001: tRNA-Ser [K14233]
* TPADAL_t0002: tRNA-Ser [K14233]
* TPADAL_t0004: tRNA-Ser [K14233]
* TPADAL_t0005: tRNA-Ser [K14233]
* TPADAL_t0013: tRNA-Thr [K14234]
* TPADAL_t0019: tRNA-Thr [K14234]
* TPADAL_t0042: tRNA-Thr [K14234]
* TPADAL_t0014: tRNA-Trp [K14235]
* TPADAL_t0020: tRNA-Tyr [K14236]
* TPADAL_t0036: tRNA-Val [K14237]
* TPADAL_t0009: tRNA-Val [K14237]
* TPADAL_t0043: tRNA-Val [K14237]

Name of this pathway: Aminoacyl-tRNA biosynthesis - Treponema pallidum subsp. pallidum DAL-1
KEGG pathway tpu00970
Class: Genetic Information Processing > Translation
